Butanoate metabolism in Lactococcus lactis subsp. lactis Il1403
Subsystem of AGORA 1.03 Lactococcus lactis subsp. lactis Il1403, a genome-scale metabolic model of Lactococcus lactis subsp. lactis Il1403. It holds 5 reactions and 8 genes.

reaction | equation | compartment | EC | gene rule | PMID
ACLDC: acetolactate decarboxylase | (S)-2-Acetolactate + H+ -> (R)-Acetoin + CO2 | cytosol | 4.1.1.5 | g.613.peg.300 or g.613.peg.748 | -
ACTD: acetoin dehydrogenase | (R)-Acetoin + NAD+ -> Diacetyl + H+ + NADH | cytosol | 1.1.1.303 | g.613.peg.2050 | -
ACTNDH: acetoin dehydrogenase complex | (R)-Acetoin + CoA + NAD+ <-> acetaldehyde + Acetyl-CoA + H+ + NADH | cytosol | - | g.613.peg.2010 and g.613.peg.2019 and g.613.peg.2304 and g.613.peg.2224 | -
BTDD_RR: R R butanediol dehydrogenase | R R 2 3 Butanediol + NAD+ <-> (R)-Acetoin + H+ + NADH | cytosol | 1.1.1.4 | g.613.peg.2050 or g.613.peg.2082 | -
SBTDOX: (S,S)-Butane-2,3-diol:NAD+ oxidoreductase | (S,S)-2,3-Butanediol + NAD+ <-> (S)-Acetoin + H+ + NADH | cytosol | - | g.613.peg.2082 | -